One subsystem of 471876.6 (emmamglass/PATHGENN), a genome-scale metabolic model of Streptococcus pyogenes NZ131: 3 reactions and 3 genes.
The model file names no subsystems; reactions are grouped by the subsystem or pathway that their identifiers have in BiGG, VMH, KEGG or MetaCyc, so a group may be only a fragment of its pathway.
The model names genes by KEGG entries, such as soz:Spy49_0223. These are probably homologs, not this organism's own genes.

reaction | equation | compartment | EC | gene rule | PMID
Rxnqt-4191.D | Thiamine phosphate + H2O → Thiamin + Phosphate + H+ | cytosol | 3.1.3.-, 3.1.3.100, 3.1.3.2 | soz:Spy49_0223 or psuu:Psuf_007680 | -
Thiamine Pyrophosphokinase | ATP + Thiamin ⇌ AMP + TPP + H+ | cytosol | 2.7.6.2 | soz:Spy49_0225 | -
Thiamin Diphosphate Phosphohydrolase | TPP + H2O ⇌ Phosphate + H+ + Thiamine phosphate | cytosol | 3.6.1.15 | soz:Spy49_0223 or psuu:Psuf_007680 | -

Subsystem: Thiamine metabolism